Arginine and proline metabolism in Legionella pneumophila subsp. pneumophila
Subsystem of 91891.57 (emmamglass/PATHGENN), a genome-scale metabolic model of Legionella pneumophila subsp. pneumophila. It holds 33 reactions and 41 genes.
The model file names no subsystems; reactions are grouped by the subsystem or pathway that their identifiers have in BiGG, VMH, KEGG or MetaCyc, so a group may be only a fragment of its pathway.
Gene identifiers with a prefix, such as aka:TKWG_11425, appear to be sequence matches in KEGG and can belong to other species.

reaction | equation | compartment | EC | gene rule | PMID
HPROa | trans-4-Hydroxy-L-proline + NAD <=> 3-Hydroxy-L-1-pyrroline-5-carboxylate + NADH + 2 H+ | cytosol | 1.5.1.2 | aka:TKWG_11425 or lpp:lpp1997 or fpla:A4U99_07255 | -
L-hydroxyproline dehydrogenase (NADP) | NADP + trans-4-Hydroxy-L-proline <=> NADPH + 2 H+ + 3-Hydroxy-L-1-pyrroline-5-carboxylate | cytosol | 1.5.1.2 | aka:TKWG_11425 or lpp:lpp1997 or fpla:A4U99_07255 | -
1-Pyrroline-4-hydroxy-2-carboxylate aminohydrolase (decyclizing) | 2,5-Dioxopentanoate + NH3 => 1-Pyrroline-4-hydroxy-2-carboxylate + H2O + H+ | cytosol | 3.5.4.22 | sros:BBH56_00075 | -
4-Guanidinobutanamide amidohydrolase | 4-Guanidinobutanamide + H2O => 4-Guanidinobutanoate + NH3 | cytosol | 3.5.1.4 | lagg:B0E33_10030 or lph:LPV_3208 or lpp:lpp2910 or lpp:lpp2304 or vei:Veis_0353 or pyc:TQ32_05600 | -
Succinyl-Coa:L-Arginine N2-Succinyltransferase | L-Arginine + Succinyl-CoA => N2-Succinyl-L-arginine + CoA + H+ | cytosol | 2.3.1.109 | lpp:lpp1671 | -
N2-Succinyl-L-Arginine Iminohydrolase (Decarboxylating) | 2 H2O + 2 H+ + N2-Succinyl-L-arginine => N2-Succinyl-L-ornithine + CO2 + 2 NH3 | cytosol | 2.6.1.69, 3.5.3.23 | lpp:lpp1673 | -
Urea-1-carboxylate amidohydrolase | Allophanate + H2O + 3 H+ => 2 CO2 + 2 NH3 | cytosol | 3.5.1.54 | ndp:E2C04_14660 | -
AtPAO1 | H2O + O2 + Spermine => H2O2 + 3-Aminopropanal + Spermidine | cytosol | 1.5.3.16, 1.5.3.17 | cbd:CBUD_1418 | -
Polyamine:Oxygen Oxidoreductase (3-Aminopropanal Or 3-Acetamidopropanal-Forming) | H2O + O2 + Spermidine => H2O2 + Putrescine + 3-Aminopropanal | cytosol | 1.5.3.17 | cbd:CBUD_1418 | -
Acetyl-Coa:Putrescine N-Acetyltransferase | Acetyl-CoA + Putrescine => N-Acetylputrescine + CoA + H+ | cytosol | 2.3.1.57 | kos:KORDIASMS9_03165 | -
ARGDC | L-Arginine + H+ <=> Agmatine + CO2 | cytosol | 4.1.1.19 | lph:LPV_0008 | -
AGMATINE-DEIMINASE-RXN | H2O + Agmatine => NH3 + N-Carbamoylputrescine | cytosol | 3.5.3.12 | lpp:lpp0005 | -
N-Carbamoylputrescine amidohydrolase | N-Carbamoylputrescine + H2O + 2 H+ => CO2 + NH3 + Putrescine | cytosol | 3.5.1.53 | lpu:LPE509_03240 | -
L-erythro-4-Hydroxyglutamate:2-oxoglutarate aminotransferase | (2S,4R)-2-amino-4-hydroxypentanedioate + 2-Oxoglutarate <=> (2R)-2-hydroxy-4-oxopentanedioate + L-Glutamate | cytosol | 2.6.1.1, 2.6.1.23 | lpp:lpp2598 or lpp:lpp0085 | -
ATP-L-glutamate 5-phosphotransferase | ATP + L-Glutamate <=> L-Glutamyl 5-phosphate + ADP | cytosol | 2.7.2.11 | lpp:lpp1575 | -
Glutamate-5-Semialdehyde Dehydrogenase, Glyoxysome | NADPH + H+ + L-Glutamyl 5-phosphate => NADP + Phosphate + L-Glutamate5-semialdehyde | cytosol | 1.2.1.41 | lpp:lpp1574 | -
L-Glutamate 5-semialdehyde:NAD+ oxidoreductase | L-Glutamate5-semialdehyde + H2O + NAD <=> NADH + L-Glutamate + 2 H+ | cytosol | 1.2.1.88, 1.5.1.12 | lpo:LPO_1730 | -
Amino-Acid N-Acetyltransferase | Acetyl-CoA + L-Glutamate => N-Acetyl-L-glutamate + CoA + H+ | cytosol | 2.3.1.1 | mhz:Metho_0296 or mmet:MCMEM_0634 or hcl:NCTC13205_00348 or cthi:THC_0322 or plut:EI981_21390 | -
2-N-acetyl-L-ornithine:2-oxoglutarate 5-aminotransferase | 2-Oxoglutarate + N-Acetylornithine <=> 2-Acetamido-5-oxopentanoate + L-Glutamate | cytosol | 2.6.1.11 | lph:LPV_3355 | -
D-Aspartate:2-oxoglutarate aminotransferase | D-Aspartate + 4-Hydroxy-2-oxoglutarate <=> 4-Hydroxy-L-glutamate + Oxaloacetate | cytosol | 2.6.1.21 | lph:LPV_1642 | -
L-erythro-4-Hydroxyglutamate:NAD+ oxidoreductase | NADH + 2 H+ + 4-Hydroxy-L-glutamate <=> L-4-Hydroxyglutamatesemialdehyde + H2O + NAD | cytosol | 1.5.1.12, 1.5.99.8 | lpo:LPO_1730 | -
N-acetyl-L-citrulline amidohydrolase | N-Acetyl-L-citrulline + H2O <=> Acetate + Citrulline | cytosol | 3.5.1.16 | lph:LPV_1317 | -
2-N-acetyl-L-ornithine amidohydrolase | N-Acetylornithine + H2O <=> Acetate + Ornithine | cytosol | 3.5.1.14, 3.5.1.16 | lph:LPV_1317 | -
L-Ornithine Ammonia-Lyase (Cyclizing; L-Proline-Forming) | Ornithine => L-Proline + NH3 | cytosol | 4.3.1.12 | car:cauri_1343 or lph:LPV_2448 | -
1-pyrroline-5-carboxylate reductase | L-Proline + NADP <=> 1-Pyrroline-5-carboxylate + NADPH + 2 H+ | cytosol | 1.5.1.2 | aka:TKWG_11425 or lpp:lpp1997 or fpla:A4U99_07255 | -
1-pyrroline-5-carboxylate reductase | NAD + L-Proline <=> NADH + 2 H+ + 1-Pyrroline-5-carboxylate | cytosol | 1.5.1.2 | aka:TKWG_11425 or lpp:lpp1997 or fpla:A4U99_07255 | -
Carbamoyl-phosphate:L-ornithine carbamoyltransferase | Ornithine + Carbamoylphosphate => Phosphate + H+ + Citrulline | cytosol | 2.1.3.3 | csci:HDCHBGLK_00892 or rgn:RGna_12855 or lpp:lpp0558 | -
N4-Acetylaminobutanal:NAD+ oxidoreductase | N4-Acetylaminobutanal + H2O + NAD <=> 4-Acetamidobutanoate + NADH + 2 H+ | cytosol | 1.2.1.3 | bxe:Bxe_A0172 or lph:LPV_1464 | -
4-Aminobutyraldehyde:NAD+ oxidoreductase | 4-Aminobutanal + H2O + NADP <=> GABA + NADPH + 2 H+ | cytosol | 1.2.1.3 | bxe:Bxe_A0172 or lph:LPV_1464 | -
1-pyrroline dehydrogenase | H2O + NAD + 4-Aminobutanal <=> NADH + 2 H+ + GABA | cytosol | 1.2.1.-, 1.2.1.19, 1.2.1.3 | bxe:Bxe_A0172 or lph:LPV_1464 | -
ARGININE-DEIMINASE-RXN | H2O + L-Arginine => NH3 + Citrulline | cytosol | 3.5.3.6 | ffo:FFONT_0906 | -
N-Succinyl-L-Glutamate 5-Semialdehyde:Nad+ Oxidoreductase | N-Succinyl-L-glutamate 5-semialdehyde + H2O + NAD <=> N-Succinyl-L-glutamate + NADH + 2 H+ | cytosol | 1.2.1.-, 1.2.1.71 | lpp:lpp1672 | -
rxn05124 | gamma-L-Glutamylputrescine + H2O + O2 => gamma-glutamyl-gamma-butyraldehyde + NH3 + H2O2 | cytosol | 1.4.3.-, 1.4.3.M3 | pbut:DTO10_26035 | -